Model Exported from COBRA Toolbox (hongzhonglu/yeast_GEM_multi_omics_analysis): Transport [c, p]
Organism: Saccharomyces cerevisiae S288C
30 reactions and 2 genes.

1. ADP/ATP transporter (r_1111)
   ADP (s_0399) + ATP (s_0434) + H+ (s_0801) -> ADP (s_0394) + ATP (s_0439) + H+ (s_0794)  (cytoplasm)
   Genes: ANT1 [YPR128C]

2. AMP/ATP transporter (r_1116)
   AMP (s_0426) + ATP (s_0434) + H+ (s_0801) -> AMP (s_0423) + ATP (s_0439) + H+ (s_0794)  (cytoplasm)
   Genes: ANT1 [YPR128C]

3. 4-hydroxy-2-oxoglutarate transport (r_1610)
   4-hydroxy-2-oxoglutarate (s_0282) <-> 4-hydroxy-2-oxoglutarate (s_0284)  (cytoplasm)

4. acetylcarnitine transport (r_1638)
   O-acetylcarnitine (s_1237) -> O-acetylcarnitine (s_1235)  (cytoplasm)

5. AKG transporter, peroxisome (r_1647)
   2-oxoglutarate (s_0180) <-> 2-oxoglutarate (s_0184)  (cytoplasm)

6. aspartate-glutamate transporter (r_1659)
   L-aspartate (s_0973) + L-glutamate (s_0995) <-> L-aspartate (s_0976) + L-glutamate (s_0991)  (cytoplasm)

7. carnitine transport (r_1673)
   (R)-carnitine (s_0021) -> (R)-carnitine (s_0024)  (cytoplasm)

8. carnitine-acetylcarnitine carrier (r_1674)
   (R)-carnitine (s_0021) + O-acetylcarnitine (s_1237) -> (R)-carnitine (s_0024) + O-acetylcarnitine (s_1235)  (cytoplasm)

9. CO2 transport (r_1695)
   CO2 (s_0456) <-> CO2 (s_0462)  (cytoplasm)

10. coenzyme A transport (r_1700)
   CoA (s_0534) <-> CoA (s_0529)  (cytoplasm)

11. diphosphate transport (r_1747)
   diphosphate (s_0633) <-> diphosphate (s_0638)  (cytoplasm)

12. fatty acid transport (r_1770)
   decanoate (s_0595) <-> decanoate (s_0600)  (cytoplasm)
   Genes: FAT1 [YBR041W]

13. fatty acid transport (r_1775)
   palmitoleate (s_1293) <-> palmitoleate (s_1298)  (cytoplasm)
   Genes: FAT1 [YBR041W]

14. fatty acid transport (r_1776)
   octanoate (s_1248) <-> octanoate (s_1253)  (cytoplasm)

15. glyoxylate transport (r_1817)
   glyoxylate (s_0779) <-> glyoxylate (s_0781)  (cytoplasm)

16. H+ diffusion (r_1830)
   H+ (s_0794) <-> H+ (s_0801)  (cytoplasm)

17. L-erythro-4-hydroxyglutamate transport (r_1885)
   erythro-4-hydroxy-L-glutamic acid (s_0677) <-> erythro-4-hydroxy-L-glutamic acid (s_0679)  (cytoplasm)

18. NMN transport (r_1971)
   NMN (s_1224) <-> NMN (s_1228)  (cytoplasm)

19. O2 transport (r_1980)
   oxygen (s_1275) <-> oxygen (s_1279)  (cytoplasm)

20. oxidized thioredoxin transport (r_1991)
   TRX1 disulphide (s_1620) <-> TRX1 disulphide (s_1623)  (cytoplasm)

21. reduced thioredoxin transport (r_2037)
   TRX1 (s_1616) <-> TRX1 (s_1619)  (cytoplasm)

22. tyrosine transport (r_2087)
   L-tyrosine (s_1051) <-> L-tyrosine (s_1054)  (cytoplasm)

23. water diffusion (r_2098)
   H2O (s_0803) <-> H2O (s_0809)  (cytoplasm)

24. butyrate (n-C4:0) transport, cytoplasm-peroxisome (r_2229)
   butyrate (s_2828) <-> butyrate (s_2882)  (cytoplasm)

25. hexanoate (n-C6:0) transport, cytoplasm-peroxisome (r_2230)
   hexanoate (s_2829) <-> hexanoate (s_2883)  (cytoplasm)

26. 3-(4-hydroxyphenyl)pyruvate transport (r_4601)
   3-(4-hydroxyphenyl)pyruvate (s_0204) + H+ (s_0794) <-> 3-(4-hydroxyphenyl)pyruvate (s_0206) + H+ (s_0801)  (cytoplasm)

27. propionate transport, cytosol (r_4686)
   propionate (s_4251) <-> propionate (s_4250)  (cytoplasm)
   Note: added for FA ester pathways (PR #190)

28. citrate/isocitrate antiport (r_1688)
   citrate (s_0522) + isocitrate (s_0942) <-> citrate (s_0525) + isocitrate (s_0940)  (cytoplasm)

29. citrate/malate antiport (r_1689)
   (S)-malate (s_0066) + citrate (s_0525) <-> (S)-malate (s_0069) + citrate (s_0522)  (cytoplasm)

30. malate/oxaloacetate shuttle (r_1930)
   (S)-malate (s_0069) + oxaloacetate (s_1271) <-> (S)-malate (s_0066) + oxaloacetate (s_1274)  (cytoplasm)

Genes: ANT1, FAT1